A KEGG organism pathway
Organism: Chlamydia trachomatis RC-L2/55 (Prokaryotes > Bacteria > Chlamydiota > Chlamydia)
The steps and any description are KEGG's general ones. This genome's genes are matched to them by orthology.
Only part of this genome's gene assignments is listed here.

Reactions
[Dihydrolipoyllysine-residue succinyltransferase] S-glutaryldihydrolipoyllysine => Glutaryl-CoA. Glutaryl-CoA + Enzyme N6-(dihydrolipoyl)lysine <=> CoA + [Dihydrolipoyllysine-residue succinyltransferase] S-glutaryldihydrolipoyllysine (R02571, EC 2.3.1.61). Catalysed by 2-oxoglutarate dehydrogenase E2 component (dihydrolipoamide succinyltransferase): CTRC55_00300, CTRC55_02090.
Enzyme N6-(dihydrolipoyl)lysine => Enzyme N6-(lipoyl)lysine. Enzyme N6-(dihydrolipoyl)lysine + NAD+ <=> Enzyme N6-(lipoyl)lysine + NADH + H+ (R07618, EC 1.8.1.4). Catalysed by dihydrolipoyl dehydrogenase: CTRC55_02930.

The pathway described above: Lysine degradation - Chlamydia trachomatis RC-L2/55
KEGG pathway ctrc00310
Class: Metabolism > Amino acid metabolism
